Pathway: Pentose phosphate pathway - Francisella philomiragia O#319-036
KEGG pathway fpm00030
Organism: Francisella philomiragia O#319-036 (Prokaryotes > Bacteria > other Gammaproteobacteria > Francisella)
Derived from the reference map by orthology, which does not show that the pathway is active here.
Class: Metabolism > Carbohydrate metabolism

Pentose phosphate pathway, non-oxidative phase, fructose-6P => ribose-5P (module M00007, complete in this genome)
1) D-Fructose 6-phosphate + D-Glyceraldehyde 3-phosphate <=> D-Erythrose 4-phosphate + D-Xylulose 5-phosphate (R01067, EC 2.2.1.1). Catalysed by transketolase: tkt (LA56_813).
2) D-Erythrose 4-phosphate + D-Fructose 6-phosphate <=> Sedoheptulose 7-phosphate + D-Glyceraldehyde 3-phosphate. Sedoheptulose 7-phosphate + D-Glyceraldehyde 3-phosphate <=> D-Erythrose 4-phosphate + D-Fructose 6-phosphate (R08575, EC 2.2.1.2). Catalysed by transaldolase: tal (LA56_493).
3) Sedoheptulose 7-phosphate + D-Glyceraldehyde 3-phosphate <=> D-Ribose 5-phosphate + D-Xylulose 5-phosphate (R01641, EC 2.2.1.1). Catalysed by transketolase: tkt.
4) D-Xylulose 5-phosphate <=> D-Ribulose 5-phosphate. D-Ribulose 5-phosphate <=> D-Xylulose 5-phosphate (R01529, EC 5.1.3.1). Catalysed by ribulose-phosphate 3-epimerase: rpe (LA56_690).
5) D-Ribulose 5-phosphate <=> D-Ribose 5-phosphate. D-Ribose 5-phosphate <=> D-Ribulose 5-phosphate (R01056, EC 5.3.1.6). Catalysed by ribose 5-phosphate isomerase A: rpiA (LA56_206).

Pentose phosphate pathway (Pentose phosphate cycle) (module M00004, partly present)
1) beta-D-Glucose 6-phosphate => D-Glucono-1,5-lactone 6-phosphate. Reaction R02736 or R10907. No gene is listed for this step.
2) D-Glucono-1,5-lactone 6-phosphate => 6-Phospho-D-gluconate. Reaction R02035. No gene is listed for this step.
3) 6-Phospho-D-gluconate => D-Ribulose 5-phosphate. Reaction R01528 or R10221. No gene is listed for this step.
4) D-Ribulose 5-phosphate <=> D-Xylulose 5-phosphate. Reaction R01529 (rpe), as in step 4 of module M00007.
5) From the product of step 3: D-Ribulose 5-phosphate <=> D-Ribose 5-phosphate. Reaction R01056 (rpiA), as in step 5 of module M00007.
6) D-Ribose 5-phosphate + D-Xylulose 5-phosphate <=> Sedoheptulose 7-phosphate + D-Glyceraldehyde 3-phosphate. Reaction R01641 (tkt), as in step 3 of module M00007.
7) Sedoheptulose 7-phosphate + D-Glyceraldehyde 3-phosphate <=> D-Erythrose 4-phosphate + D-Fructose 6-phosphate. Reaction R08575 (tal), as in step 2 of module M00007.
8) D-Erythrose 4-phosphate + D-Xylulose 5-phosphate <=> D-Fructose 6-phosphate + D-Glyceraldehyde 3-phosphate. Reaction R01067 (tkt), as in step 1 of module M00007.
9) D-Fructose 6-phosphate <=> alpha-D-Glucose 6-phosphate. alpha-D-Glucose 6-phosphate <=> D-Fructose 6-phosphate (R13199, EC 5.3.1.9). Catalysed by glucose-6-phosphate isomerase: pgi (LA56_155).
10) alpha-D-Glucose 6-phosphate <=> beta-D-Glucose 6-phosphate (R02739, EC 5.3.1.9). Catalysed by glucose-6-phosphate isomerase: pgi.

Further reactions
  D-Fructose 1,6-bisphosphate <=> D-Glyceraldehyde 3-phosphate. D-Fructose 1,6-bisphosphate <=> Glycerone phosphate + D-Glyceraldehyde 3-phosphate (R01068, EC 4.1.2.13). Catalysed by fructose-bisphosphate aldolase, class II: fba (LA56_809).
  D-Ribose 5-phosphate <=> 5-Phospho-alpha-D-ribose 1-diphosphate. ATP + D-Ribose 5-phosphate <=> AMP + 5-Phospho-alpha-D-ribose 1-diphosphate (R01049, EC 2.7.6.1). Catalysed by ribose-phosphate pyrophosphokinase: prs (LA56_584).
  D-Fructose 1,6-bisphosphate => D-Fructose 6-phosphate. D-Fructose 1,6-bisphosphate + H2O <=> D-Fructose 6-phosphate + Orthophosphate (R00762, EC 3.1.3.11). Catalysed by fructose-1,6-bisphosphatase II: glpX (LA56_1650).
  alpha-D-Glucose 6-phosphate <=> beta-D-Fructose 6-phosphate (R02740, EC 5.3.1.9). Catalysed by glucose-6-phosphate isomerase: pgi.
  D-Ribose <=> D-Ribose 5-phosphate. ATP + D-Ribose <=> ADP + D-Ribose 5-phosphate (R01051, EC 2.7.1.15). Catalysed by ribokinase: rbsK (LA56_1355).
  alpha-D-Ribose 1-phosphate <=> D-Ribose 5-phosphate (R01057, EC 5.4.2.2, 5.4.2.7). Catalysed by phosphoglucomutase: pgm (LA56_1860); phosphopentomutase: deoB (LA56_1170).
  2-Deoxy-D-ribose 1-phosphate <=> 2-Deoxy-D-ribose 5-phosphate (R02749, EC 5.4.2.7). Catalysed by phosphopentomutase: deoB.
  2-Deoxy-D-ribose 5-phosphate <=> D-Glyceraldehyde 3-phosphate. 2-Deoxy-D-ribose 5-phosphate <=> D-Glyceraldehyde 3-phosphate + Acetaldehyde (R01066, EC 4.1.2.4). Catalysed by deoxyribose-phosphate aldolase: deoC (LA56_1169).
  Deoxyribose <=> 2-Deoxy-D-ribose 5-phosphate. 2-Deoxy-D-ribose 5-phosphate + ADP <=> Deoxyribose + ATP (R02750, EC 2.7.1.15). Catalysed by ribokinase: rbsK.

Modules complete in this genome
  PRPP biosynthesis, ribose-5P => PRPP (M00005)
  Pentose phosphate pathway, non-oxidative phase, fructose-6P => ribose-5P (M00007)
